One subsystem of AGORA2 Escherichia coli 2726950, a genome-scale metabolic model of Escherichia coli 2726950, version 2.01: 1150 reactions (part 2 of 5).

214. beta-glucuronidase reaction product export N-(4-Hydroxyphenyl)Propanamide (AM5), periplasmatic
   N-(4-Hydroxyphenyl)Propanamide (AM5) [cytosol] → N-(4-Hydroxyphenyl)Propanamide (AM5) [periplasm]

215. N-(4-Hydroxyphenyl)Propanamide (AM5) diffusion extracellular to periplasm
   N-(4-Hydroxyphenyl)Propanamide (AM5) [extracellular space] ⇌ N-(4-Hydroxyphenyl)Propanamide (AM5) [periplasm]

216. Desmethylnoralfentanil Glucuronide (AM6 Glucuronide) diffusion extracellular to periplasm
   Desmethylnoralfentanil Glucuronide (AM6 Glucuronide) [extracellular space] ⇌ Desmethylnoralfentanil Glucuronide (AM6 Glucuronide) [periplasm]

217. Glucuronate transport in via proton symport Desmethylnoralfentanil Glucuronide (AM6 Glucuronide), periplasmatic
   Desmethylnoralfentanil Glucuronide (AM6 Glucuronide) [periplasm] + proton [periplasm] → Desmethylnoralfentanil Glucuronide (AM6 Glucuronide) [cytosol] + proton [cytosol]

218. beta-glucuronidase reaction product export Desmethylnoralfentanil (AM6), periplasmatic
   Desmethylnoralfentanil (AM6) [cytosol] → Desmethylnoralfentanil (AM6) [periplasm]

219. Desmethylnoralfentanil (AM6) diffusion extracellular to periplasm
   Desmethylnoralfentanil (AM6) [extracellular space] ⇌ Desmethylnoralfentanil (AM6) [periplasm]

220. Carboxylamiodarone Glucuronide (M19) diffusion extracellular to periplasm
   Carboxylamiodarone Glucuronide (M19) [extracellular space] ⇌ Carboxylamiodarone Glucuronide (M19) [periplasm]

221. Glucuronate transport in via proton symport Carboxylamiodarone Glucuronide (M19), periplasmatic
   Carboxylamiodarone Glucuronide (M19) [periplasm] + proton [periplasm] → Carboxylamiodarone Glucuronide (M19) [cytosol] + proton [cytosol]

222. beta-glucuronidase reaction product export Carboxylamiodarone (M12), periplasmatic
   Carboxylamiodarone (M12) [cytosol] → Carboxylamiodarone (M12) [periplasm]

223. Carboxylamiodarone (M12) diffusion extracellular to periplasm
   Carboxylamiodarone (M12) [extracellular space] ⇌ Carboxylamiodarone (M12) [periplasm]

224. Amiodarone Glucuronide (M16) diffusion extracellular to periplasm
   Amiodarone Glucuronide (M16) [extracellular space] ⇌ Amiodarone Glucuronide (M16) [periplasm]

225. Glucuronate transport in via proton symport Amiodarone Glucuronide (M16), periplasmatic
   Amiodarone Glucuronide (M16) [periplasm] + proton [periplasm] → Amiodarone Glucuronide (M16) [cytosol] + proton [cytosol]

226. beta-glucuronidase reaction product export Amiodarone, periplasmatic
   Amiodarone [cytosol] → Amiodarone [periplasm]

227. Amiodarone diffusion extracellular to periplasm
   Amiodarone [extracellular space] ⇌ Amiodarone [periplasm]

228. Amantadine M6 Glucuronide diffusion extracellular to periplasm
   Amantadine M6 Glucuronide [extracellular space] ⇌ Amantadine M6 Glucuronide [periplasm]

229. Glucuronate transport in via proton symport Amantadine M6 Glucuronide, periplasmatic
   Amantadine M6 Glucuronide [periplasm] + proton [periplasm] → Amantadine M6 Glucuronide [cytosol] + proton [cytosol]

230. beta-glucuronidase reaction product export Oxidation Product Of M3 M6, periplasmatic
   Oxidation Product Of M3 M6 [cytosol] → Oxidation Product Of M3 M6 [periplasm]

231. Oxidation Product Of M3 M6 diffusion extracellular to periplasm
   Oxidation Product Of M3 M6 [extracellular space] ⇌ Oxidation Product Of M3 M6 [periplasm]

232. 4-Aminobenzoylglycine Glucuronide diffusion extracellular to periplasm
   4-Aminobenzoylglycine Glucuronide [extracellular space] ⇌ 4-Aminobenzoylglycine Glucuronide [periplasm]

233. Glucuronate transport in via proton symport 4-Aminobenzoylglycine Glucuronide, periplasmatic
   4-Aminobenzoylglycine Glucuronide [periplasm] + proton [periplasm] → 4-Aminobenzoylglycine Glucuronide [cytosol] + proton [cytosol]

234. beta-glucuronidase reaction product export 4-Aminobenzoylglycine, periplasmatic
   4-Aminobenzoylglycine [cytosol] → 4-Aminobenzoylglycine [periplasm]

235. 4-Aminobenzoylglycine diffusion extracellular to periplasm
   4-Aminobenzoylglycine [extracellular space] ⇌ 4-Aminobenzoylglycine [periplasm]

236. 7-Amino Nitrozepam diffusion extracellular to periplasm
   7-Amino Nitrozepam [extracellular space] ⇌ 7-Amino Nitrozepam [periplasm]

237. L-arabinose diffusion extracellular to periplasm
   L-arabinose [extracellular space] ⇌ L-arabinose [periplasm]

238. L-arabinose transport via ABC system, periplasmatic, EC 3.6.3.17
   L-arabinose [periplasm] + ATP [cytosol] + Water [cytosol] → ADP [cytosol] + L-arabinose [cytosol] + proton [cytosol] + hydrogenphosphate [cytosol]

239. Arbutin diffusion extracellular to periplasm
   Arbutin [extracellular space] ⇌ Arbutin [periplasm]

240. arbutin transport via PEP:Pyr PTS, periplasmatic
   Arbutin [periplasm] + Phosphoenolpyruvate [cytosol] → Arbutin 6-phosphate [cytosol] + Pyruvate [cytosol]

241. L-arginine diffusion extracellular to periplasm
   L-arginine [extracellular space] ⇌ L-arginine [periplasm]

242. Y+Lat2 Utilized Transport, periplasmatic
   L-arginine [periplasm] + Ornithine [cytosol] ⇌ L-arginine [cytosol] + Ornithine [periplasm]

243. ornithine transport via ABC system, periplasmatic, EC 3.6.3.21
   ATP [cytosol] + Water [cytosol] + Ornithine [periplasm] → ADP [cytosol] + proton [cytosol] + Ornithine [cytosol] + hydrogenphosphate [cytosol]

244. putrescine/ornithine antiporter, periplasmatic
   Ornithine [cytosol] + Putrescine [periplasm] ⇌ Ornithine [periplasm] + Putrescine [cytosol]

245. Ornithine diffusion extracellular to periplasm
   Ornithine [extracellular space] ⇌ Ornithine [periplasm]

246. putrescine excretion (cytosol to extracellular), periplasmatic
   Putrescine [cytosol] → Putrescine [periplasm]

247. Putrescine-ABC transport, periplasmatic, EC 3.6.3.31
   ATP [cytosol] + Water [cytosol] + Putrescine [periplasm] → ADP [cytosol] + proton [cytosol] + hydrogenphosphate [cytosol] + Putrescine [cytosol]

248. putrescine transport in via proton symport, periplasmatic
   proton [periplasm] + Putrescine [periplasm] → proton [cytosol] + Putrescine [cytosol]

249. Putrescine diffusion extracellular to periplasm
   Putrescine [extracellular space] ⇌ Putrescine [periplasm]

250. L-asparagine diffusion extracellular to periplasm
   L-asparagine [extracellular space] ⇌ L-asparagine [periplasm]

251. L-asparagine reversible transport via proton symport, periplasmatic
   L-asparagine [periplasm] + proton [periplasm] ⇌ L-asparagine [cytosol] + proton [cytosol]

252. arsenite diffusion extracellular to periplasm
   arsenite [extracellular space] ⇌ arsenite [periplasm]

253. arsenite transport via diffusion, periplasmatic
   arsenite [periplasm] ⇌ arsenite [cytosol]

254. arsenate diffusion extracellular to periplasm
   arsenate [extracellular space] ⇌ arsenate [periplasm]

255. Arsenate transport via permease, periplasmatic
   arsenate [periplasm] ⇌ arsenate [cytosol]

256. L-aspartate diffusion extracellular to periplasm
   L-aspartate [extracellular space] ⇌ L-aspartate [periplasm]

257. L-aspartate transport via ABC system, periplasmatic, EC 3.6.3.21
   L-aspartate [periplasm] + ATP [cytosol] + Water [cytosol] → ADP [cytosol] + L-aspartate [cytosol] + proton [cytosol] + hydrogenphosphate [cytosol]

258. Aspartate transport via proton symport (2 H) irreversible, periplasmatic
   L-aspartate [periplasm] + 2 proton [periplasm] → L-aspartate [cytosol] + 2 proton [cytosol]

259. L-asparate transport via proton symport (3 H), periplasmatic
   L-aspartate [periplasm] + 3 proton [periplasm] → L-aspartate [cytosol] + 3 proton [cytosol]

260. beta-glucuronidase reaction product export atorvastatin-acid, periplasmatic
   atorvastatin-acid [cytosol] → atorvastatin-acid [periplasm]

261. atorvastatin-acid diffusion extracellular to periplasm
   atorvastatin-acid [extracellular space] ⇌ atorvastatin-acid [periplasm]

262. atorvastatin-acyl-glucuronide / G2 diffusion extracellular to periplasm
   atorvastatin-acyl-glucuronide / G2 [extracellular space] ⇌ atorvastatin-acyl-glucuronide / G2 [periplasm]

263. Glucuronate transport in via proton symport atorvastatin-acyl-glucuronide / G2, periplasmatic
   atorvastatin-acyl-glucuronide / G2 [periplasm] + proton [periplasm] → atorvastatin-acyl-glucuronide / G2 [cytosol] + proton [cytosol]

264. atorvastatin-ether-glucuronide -G1 diffusion extracellular to periplasm
   atorvastatin-ether-glucuronide -G1 [extracellular space] ⇌ atorvastatin-ether-glucuronide -G1 [periplasm]

265. Glucuronate transport in via proton symport atorvastatin-ether-glucuronide -G1, periplasmatic
   atorvastatin-ether-glucuronide -G1 [periplasm] + proton [periplasm] → atorvastatin-ether-glucuronide -G1 [cytosol] + proton [cytosol]

266. atorvastatin-lactone-ether-glucuronide / G3 diffusion extracellular to periplasm
   atorvastatin-lactone-ether-glucuronide / G3 [extracellular space] ⇌ atorvastatin-lactone-ether-glucuronide / G3 [periplasm]

267. Glucuronate transport in via proton symport atorvastatin-lactone-ether-glucuronide / G3, periplasmatic
   atorvastatin-lactone-ether-glucuronide / G3 [periplasm] + proton [periplasm] → atorvastatin-lactone-ether-glucuronide / G3 [cytosol] + proton [cytosol]

268. beta-glucuronidase reaction product export atorvastatin-lactone, periplasmatic
   atorvastatin-lactone [cytosol] → atorvastatin-lactone [periplasm]

269. atorvastatin-lactone diffusion extracellular to periplasm
   atorvastatin-lactone [extracellular space] ⇌ atorvastatin-lactone [periplasm]

270. Bis-(P-Hydroxy-Phenyl)-Pyridyl-2-Methane Glucuronide diffusion extracellular to periplasm
   Bis-(P-Hydroxy-Phenyl)-Pyridyl-2-Methane Glucuronide [extracellular space] ⇌ Bis-(P-Hydroxy-Phenyl)-Pyridyl-2-Methane Glucuronide [periplasm]

271. Glucuronate transport in via proton symport Bis-(P-Hydroxy-Phenyl)-Pyridyl-2-Methane Glucuronide, periplasmatic
   Bis-(P-Hydroxy-Phenyl)-Pyridyl-2-Methane Glucuronide [periplasm] + proton [periplasm] → Bis-(P-Hydroxy-Phenyl)-Pyridyl-2-Methane Glucuronide [cytosol] + proton [cytosol]

272. beta-glucuronidase reaction product export (Bis-(P-Hydroxyphenyl)-Pyridyl-2-Methane, periplasmatic
   (Bis-(P-Hydroxyphenyl)-Pyridyl-2-Methane [cytosol] → (Bis-(P-Hydroxyphenyl)-Pyridyl-2-Methane [periplasm]

273. (Bis-(P-Hydroxyphenyl)-Pyridyl-2-Methane diffusion extracellular to periplasm
   (Bis-(P-Hydroxyphenyl)-Pyridyl-2-Methane [extracellular space] ⇌ (Bis-(P-Hydroxyphenyl)-Pyridyl-2-Methane [periplasm]

274. beta-glucuronidase reaction product export BILR 355, periplasmatic
   BILR 355 [cytosol] → BILR 355 [periplasm]

275. BILR 355 diffusion extracellular to periplasm
   BILR 355 [extracellular space] ⇌ BILR 355 [periplasm]

276. BILR M10 diffusion extracellular to periplasm
   BILR M10 [extracellular space] ⇌ BILR M10 [periplasm]

277. Glucuronate transport in via proton symport BILR M10, periplasmatic
   BILR M10 [periplasm] + proton [periplasm] → BILR M10 [cytosol] + proton [cytosol]

278. BILR M12 diffusion extracellular to periplasm
   BILR M12 [extracellular space] ⇌ BILR M12 [periplasm]

279. Glucuronate transport in via proton symport BILR M12, periplasmatic
   BILR M12 [periplasm] + proton [periplasm] → BILR M12 [cytosol] + proton [cytosol]

280. beta-glucuronidase reaction product export BILR M14, periplasmatic
   BILR M14 [cytosol] → BILR M14 [periplasm]

281. BILR M14 diffusion extracellular to periplasm
   BILR M14 [extracellular space] ⇌ BILR M14 [periplasm]

282. BILR M15 diffusion extracellular to periplasm
   BILR M15 [extracellular space] ⇌ BILR M15 [periplasm]

283. Glucuronate transport in via proton symport BILR M15, periplasmatic
   BILR M15 [periplasm] + proton [periplasm] → BILR M15 [cytosol] + proton [cytosol]

284. BILR M16 diffusion extracellular to periplasm
   BILR M16 [extracellular space] ⇌ BILR M16 [periplasm]

285. Glucuronate transport in via proton symport BILR M16, periplasmatic
   BILR M16 [periplasm] + proton [periplasm] → BILR M16 [cytosol] + proton [cytosol]

286. beta-glucuronidase reaction product export BILR M7, periplasmatic
   BILR M7 [cytosol] → BILR M7 [periplasm]

287. BILR M7 diffusion extracellular to periplasm
   BILR M7 [extracellular space] ⇌ BILR M7 [periplasm]

288. Bosentan Glucuronide diffusion extracellular to periplasm
   Bosentan Glucuronide [extracellular space] ⇌ Bosentan Glucuronide [periplasm]

289. Glucuronate transport in via proton symport Bosentan Glucuronide, periplasmatic
   Bosentan Glucuronide [periplasm] + proton [periplasm] → Bosentan Glucuronide [cytosol] + proton [cytosol]

290. beta-glucuronidase reaction product export Bosentan, periplasmatic
   Bosentan [cytosol] → Bosentan [periplasm]

291. Bosentan diffusion extracellular to periplasm
   Bosentan [extracellular space] ⇌ Bosentan [periplasm]

292. Biotin diffusion extracellular to periplasm
   Biotin [extracellular space] ⇌ Biotin [periplasm]

293. Biotin uptake via permease (reversible), periplasmatic
   Biotin [periplasm] ⇌ Biotin [cytosol]

294. butanesulfonate diffusion extracellular to periplasm
   butanesulfonate [extracellular space] ⇌ butanesulfonate [periplasm]

295. butanesulfonate transport via ABC system, periplasmatic
   ATP [cytosol] + butanesulfonate [periplasm] + Water [cytosol] → ADP [cytosol] + butanesulfonate [cytosol] + proton [cytosol] + hydrogenphosphate [cytosol]

296. butyrate diffusion extracellular to periplasm
   Butyrate [extracellular space] ⇌ Butyrate [periplasm]

297. Butyrate Transport via Proton Symport, Reversible, periplasmatic
   Butyrate [periplasm] + proton [periplasm] ⇌ Butyrate [cytosol] + proton [cytosol]

298. Benzamide transport via proton symport, periplasm
   Benzamide [periplasm] + proton [periplasm] ⇌ Benzamide [cytosol] + proton [cytosol]

299. Benzoic Acid Glucuronide diffusion extracellular to periplasm
   Benzoic Acid Glucuronide [extracellular space] ⇌ Benzoic Acid Glucuronide [periplasm]

300. Glucuronate transport in via proton symport Benzoic Acid Glucuronide, periplasmatic
   Benzoic Acid Glucuronide [periplasm] + proton [periplasm] → Benzoic Acid Glucuronide [cytosol] + proton [cytosol]

301. beta-glucuronidase reaction product export Benzoate, periplasmatic
   benzoate [cytosol] → benzoate [periplasm]

302. benzoate diffusion extracellular to periplasm
   benzoate [extracellular space] ⇌ benzoate [periplasm]

303. chenodeoxycholate diffusion extracellular to periplasm
   chenodeoxycholate [extracellular space] ⇌ chenodeoxycholate [periplasm]

304. Bile acid transport, chenodeoxycholate, periplasmatic
   chenodeoxycholate [periplasm] + proton [periplasm] ⇌ chenodeoxycholate [cytosol] + proton [cytosol]

305. calcium(2+) diffusion extracellular to periplasm, EC 3.6.3.8
   calcium(2+) [extracellular space] ⇌ calcium(2+) [periplasm]

306. Calcium transport via proton antiport, irreversible, periplasmatic
   calcium(2+) [periplasm] + proton [cytosol] → calcium(2+) [cytosol] + proton [periplasm]

307. S-carboxy ibuprofen glucuronide diffusion extracellular to periplasm
   S-carboxy ibuprofen glucuronide [extracellular space] ⇌ S-carboxy ibuprofen glucuronide [periplasm]

308. Glucuronate transport in via proton symport (in),S-carboxy ibuprofen glucuronide, periplasmatic
   S-carboxy ibuprofen glucuronide [periplasm] + proton [periplasm] → S-carboxy ibuprofen glucuronide [cytosol] + proton [cytosol]

309. beta-glucuronidase reaction product export,S-carboxy ibuprofen, periplasmatic
   S-carboxy ibuprofen [cytosol] → S-carboxy ibuprofen [periplasm]

310. S-carboxy ibuprofen diffusion extracellular to periplasm
   S-carboxy ibuprofen [extracellular space] ⇌ S-carboxy ibuprofen [periplasm]

311. Cob(I)alamin diffusion extracellular to periplasm
   Cob(I)alamin [extracellular space] ⇌ Cob(I)alamin [periplasm]

312. Cob(1)alamin transport via ABC system, periplasmatic, EC 3.6.3.33
   ATP [cytosol] + Cob(I)alamin [periplasm] + Water [cytosol] → ADP [cytosol] + Cob(I)alamin [cytosol] + proton [cytosol] + hydrogenphosphate [cytosol]

313. Cobalamin secretion, periplasmatic
   Cob(I)alamin [cytosol] → Cob(I)alamin [periplasm]

314. Cob(II)alamin diffusion extracellular to periplasm
   Cob(II)alamin [extracellular space] ⇌ Cob(II)alamin [periplasm]

315. Cob(II)alamin transport via ABC system, periplasmatic
   ATP [cytosol] + Cob(II)alamin [periplasm] + Water [cytosol] → ADP [cytosol] + Cob(II)alamin [cytosol] + proton [cytosol] + hydrogenphosphate [cytosol]

316. Carbamazepine Glucuronide diffusion extracellular to periplasm
   Carbamazepine Glucuronide [extracellular space] ⇌ Carbamazepine Glucuronide [periplasm]

317. Glucuronate transport in via proton symport Carbamazepine Glucuronide, periplasmatic
   Carbamazepine Glucuronide [periplasm] + proton [periplasm] → Carbamazepine Glucuronide [cytosol] + proton [cytosol]

318. beta-glucuronidase reaction product export Carbamazepine, periplasmatic
   Carbamazepine [cytosol] → Carbamazepine [periplasm]

319. Carbamazepine diffusion extracellular to periplasm
   Carbamazepine [extracellular space] ⇌ Carbamazepine [periplasm]

320. cadmium transport out via ABC system, periplasmatic
   ATP [cytosol] + Cadmium [cytosol] + Water [cytosol] → ADP [cytosol] + Cadmium [periplasm] + proton [cytosol] + hydrogenphosphate [cytosol]

321. Cadmium diffusion extracellular to periplasm
   Cadmium [extracellular space] ⇌ Cadmium [periplasm]

322. CD6168 Glucuronide diffusion extracellular to periplasm
   CD6168 Glucuronide [extracellular space] ⇌ CD6168 Glucuronide [periplasm]

323. Glucuronate transport in via proton symport CD6168 Glucuronide, periplasmatic
   CD6168 Glucuronide [periplasm] + proton [periplasm] → CD6168 Glucuronide [cytosol] + proton [cytosol]

324. beta-glucuronidase reaction product export CD6168, periplasmatic
   CD6168 [cytosol] → CD6168 [periplasm]

325. CD6168 diffusion extracellular to periplasm
   CD6168 [extracellular space] ⇌ CD6168 [periplasm]

326. L-cysteinylglycine diffusion extracellular to periplasm
   L-cysteinylglycine [extracellular space] ⇌ L-cysteinylglycine [periplasm]

327. L-cysteinylglycine transport via ABC system, periplasmatic
   ATP [cytosol] + L-cysteinylglycine [periplasm] + Water [cytosol] → ADP [cytosol] + L-cysteinylglycine [cytosol] + proton [cytosol] + hydrogenphosphate [cytosol]

328. Chloramphenicol 3-Glucuronide diffusion extracellular to periplasm
   Chloramphenicol 3-Glucuronide [extracellular space] ⇌ Chloramphenicol 3-Glucuronide [periplasm]

329. Glucuronate transport in via proton symport Chloramphenicol 3-Glucuronide, periplasmatic
   Chloramphenicol 3-Glucuronide [periplasm] + proton [periplasm] → Chloramphenicol 3-Glucuronide [cytosol] + proton [cytosol]

330. beta-glucuronidase reaction product export Chloramphenicol, periplasmatic
   Chloramphenicol [cytosol] → Chloramphenicol [periplasm]

331. Chloramphenicol diffusion extracellular to periplasm
   Chloramphenicol [extracellular space] ⇌ Chloramphenicol [periplasm]

332. Cholate diffusion extracellular to periplasm
   Cholate [extracellular space] ⇌ Cholate [periplasm]

333. Bile acid transport, cholate, periplasmatic
   Cholate [periplasm] + proton [periplasm] ⇌ Cholate [cytosol] + proton [cytosol]

334. Choline diffusion extracellular to periplasm
   Choline [extracellular space] ⇌ Choline [periplasm]

335. choline transport via proton symport, reversible, periplasmatic
   Choline [periplasm] + proton [periplasm] ⇌ Choline [cytosol] + proton [cytosol]

336. Citrate diffusion extracellular to periplasm
   Citrate [extracellular space] ⇌ Citrate [periplasm]

337. Citrate transport via succinate antiport, periplasmatic
   Citrate [periplasm] + Succinate [cytosol] ⇌ Citrate [cytosol] + Succinate [periplasm]

338. succinate transport via proton symport (2 H), periplasmatic
   2 proton [periplasm] + Succinate [periplasm] → 2 proton [cytosol] + Succinate [cytosol]

339. Succinate transport via diffusion, periplasmatic
   Succinate [cytosol] ⇌ Succinate [periplasm]

340. Succintate transport via proton symport (3 H), periplasmatic
   3 proton [periplasm] + Succinate [periplasm] → 3 proton [cytosol] + Succinate [cytosol]

341. Succinate diffusion extracellular to periplasm
   Succinate [extracellular space] ⇌ Succinate [periplasm]

342. iron (III) dicitrate transport via ABC system, periplasmatic
   ATP [cytosol] + 2 Citrate [periplasm] + Fe3+ [periplasm] + Water [cytosol] → ADP [cytosol] + 2 Citrate [cytosol] + Fe3+ [cytosol] + proton [cytosol] + hydrogenphosphate [cytosol]

343. Carboxycelecoxib Glucuronide diffusion extracellular to periplasm
   Carboxycelecoxib Glucuronide [extracellular space] ⇌ Carboxycelecoxib Glucuronide [periplasm]

344. Glucuronate transport in via proton symport Carboxycelecoxib Glucuronide, periplasmatic
   Carboxycelecoxib Glucuronide [periplasm] + proton [periplasm] → Carboxycelecoxib Glucuronide [cytosol] + proton [cytosol]

345. beta-glucuronidase reaction product export Carboxycelecoxib, periplasmatic
   Carboxycelecoxib [cytosol] → Carboxycelecoxib [periplasm]

346. Carboxycelecoxib diffusion extracellular to periplasm
   Carboxycelecoxib [extracellular space] ⇌ Carboxycelecoxib [periplasm]

347. Celecoxib Glucuronide diffusion extracellular to periplasm
   Celecoxib Glucuronide [extracellular space] ⇌ Celecoxib Glucuronide [periplasm]

348. Glucuronate transport in via proton symport Celecoxib Glucuronide, periplasmatic
   Celecoxib Glucuronide [periplasm] + proton [periplasm] → Celecoxib Glucuronide [cytosol] + proton [cytosol]

349. beta-glucuronidase reaction product export Celecoxib, periplasmatic
   Celecoxib [cytosol] → Celecoxib [periplasm]

350. Celecoxib diffusion extracellular to periplasm
   Celecoxib [extracellular space] ⇌ Celecoxib [periplasm]

351. beta-glucuronidase reaction product export Clopidogrel Carboxylic Acid, periplasmatic
   Clopidogrel Carboxylic Acid [cytosol] → Clopidogrel Carboxylic Acid [periplasm]

352. Clopidogrel Carboxylic Acid diffusion extracellular to periplasm
   Clopidogrel Carboxylic Acid [extracellular space] ⇌ Clopidogrel Carboxylic Acid [periplasm]

353. Clopidogrel Acyl-Beta-D-Glucuronide diffusion extracellular to periplasm
   Clopidogrel Acyl-Beta-D-Glucuronide [extracellular space] ⇌ Clopidogrel Acyl-Beta-D-Glucuronide [periplasm]

354. Glucuronate transport in via proton symport Clopidogrel Acyl-Beta-D-Glucuronide, periplasmatic
   Clopidogrel Acyl-Beta-D-Glucuronide [periplasm] + proton [periplasm] → Clopidogrel Acyl-Beta-D-Glucuronide [cytosol] + proton [cytosol]

355. Chloride diffusion extracellular to periplasm
   Chloride [extracellular space] ⇌ Chloride [periplasm]

356. Major Facilitator(MFS) TCDB:2.A.1.14.6, periplasmatic
   Chloride [periplasm] ⇌ Chloride [cytosol]

357. carbon dioxide diffusion extracellular to periplasm
   Carbon dioxide [extracellular space] ⇌ Carbon dioxide [periplasm]

358. CO2 Transporter via Diffusion, periplasmatic
   Carbon dioxide [periplasm] ⇌ Carbon dioxide [cytosol]

359. Co2+ diffusion extracellular to periplasm
   Co2+ [extracellular space] ⇌ Co2+ [periplasm]

360. cobalt transport in/out via permease (no H+), periplasmatic
   Co2+ [cytosol] ⇌ Co2+ [periplasm]

361. L-Carnitine diffusion extracellular to periplasm
   L-Carnitine [extracellular space] ⇌ L-Carnitine [periplasm]

362. Carnitine/butyrobetaine antiporter, periplasmatic
   L-Carnitine [periplasm] + gamma-butyrobetaine [cytosol] ⇌ L-Carnitine [cytosol] + gamma-butyrobetaine [periplasm]

363. gamma-butyrobetaine diffusion extracellular to periplasm
   gamma-butyrobetaine [extracellular space] ⇌ gamma-butyrobetaine [periplasm]

364. beta-glucuronidase reaction product export cerivastatin-M1, periplasmatic
   cerivastatin-M1 [cytosol] → cerivastatin-M1 [periplasm]

365. cerivastatin-M1 diffusion extracellular to periplasm
   cerivastatin-M1 [extracellular space] ⇌ cerivastatin-M1 [periplasm]

366. beta-glucuronidase reaction product export cerivastatin-M23, periplasmatic
   cerivastatin-M23 [cytosol] → cerivastatin-M23 [periplasm]

367. cerivastatin-M23 diffusion extracellular to periplasm
   cerivastatin-M23 [extracellular space] ⇌ cerivastatin-M23 [periplasm]

368. cytosine diffusion extracellular to periplasm
   cytosine [extracellular space] ⇌ cytosine [periplasm]

369. cytosine transport in via proton symport, periplasmatic
   cytosine [periplasm] + proton [periplasm] → cytosine [cytosol] + proton [cytosol]

370. Cu2+ diffusion extracellular to periplasm
   Cu2+ [extracellular space] ⇌ Cu2+ [periplasm]

371. Copper transport via ABC system, periplasmatic
   ATP [cytosol] + Cu2+ [periplasm] + Water [cytosol] → ADP [cytosol] + Cu2+ [cytosol] + proton [cytosol] + hydrogenphosphate [cytosol]

372. Copper export via ATPase, periplasmatic
   ATP [cytosol] + Cu2+ [cytosol] + Water [cytosol] → ADP [cytosol] + Cu2+ [periplasm] + proton [cytosol] + hydrogenphosphate [cytosol]

373. cerivastatin-M1-glucuronide diffusion extracellular to periplasm
   cerivastatin-M1-glucuronide [extracellular space] ⇌ cerivastatin-M1-glucuronide [periplasm]

374. Glucuronate transport in via proton symport cerivastatin-M1-glucuronide, periplasmatic
   cerivastatin-M1-glucuronide [periplasm] + proton [periplasm] → cerivastatin-M1-glucuronide [cytosol] + proton [cytosol]

375. cerivastatin-M23-glucuronide diffusion extracellular to periplasm
   cerivastatin-M23-glucuronide [extracellular space] ⇌ cerivastatin-M23-glucuronide [periplasm]

376. Glucuronate transport in via proton symport cerivastatin-M23-glucuronide, periplasmatic
   cerivastatin-M23-glucuronide [periplasm] + proton [periplasm] → cerivastatin-M23-glucuronide [cytosol] + proton [cytosol]

377. Cyanate diffusion extracellular to periplasm
   Cyanate [extracellular space] ⇌ Cyanate [periplasm]

378. Cyanate transport via proton symport, periplasmatic
   Cyanate [periplasm] + proton [periplasm] → Cyanate [cytosol] + proton [cytosol]

379. Cytidine diffusion extracellular to periplasm
   Cytidine [extracellular space] ⇌ Cytidine [periplasm]

380. cytidine transport in via proton symport, periplasmatic
   Cytidine [periplasm] + proton [periplasm] → Cytidine [cytosol] + proton [cytosol]

381. Cytidine Transport in via Sodium Symport, periplasmatic
   Cytidine [periplasm] + Sodium [periplasm] → Cytidine [cytosol] + Sodium [cytosol]

382. Clonazepam diffusion extracellular to periplasm
   Clonazepam [extracellular space] ⇌ Clonazepam [periplasm]

383. Deaminated Amiodarone Glucuronide (M14) diffusion extracellular to periplasm
   Deaminated Amiodarone Glucuronide (M14) [extracellular space] ⇌ Deaminated Amiodarone Glucuronide (M14) [periplasm]

384. Glucuronate transport in via proton symport Deaminated Amiodarone Glucuronide (M14), periplasmatic
   Deaminated Amiodarone Glucuronide (M14) [periplasm] + proton [periplasm] → Deaminated Amiodarone Glucuronide (M14) [cytosol] + proton [cytosol]

385. beta-glucuronidase reaction product export Deaminated Amiodarone (M5), periplasmatic
   Deaminated Amiodarone (M5) [cytosol] → Deaminated Amiodarone (M5) [periplasm]

386. Deaminated Amiodarone (M5) diffusion extracellular to periplasm
   Deaminated Amiodarone (M5) [extracellular space] ⇌ Deaminated Amiodarone (M5) [periplasm]

387. 2-deoxyadenosine diffusion extracellular to periplasm
   2-deoxyadenosine [extracellular space] ⇌ 2-deoxyadenosine [periplasm]

388. deoxyadenosine transport in via proton symport reversible, periplasmatic
   2-deoxyadenosine [periplasm] + proton [periplasm] ⇌ 2-deoxyadenosine [cytosol] + proton [cytosol]

389. Diclofenac Acyl Glucuronide diffusion extracellular to periplasm
   Diclofenac Acyl Glucuronide [extracellular space] ⇌ Diclofenac Acyl Glucuronide [periplasm]

390. Glucuronate transport in via proton symport Diclofenac Acyl Glucuronide, periplasmatic
   Diclofenac Acyl Glucuronide [periplasm] + proton [periplasm] → Diclofenac Acyl Glucuronide [cytosol] + proton [cytosol]

391. beta-glucuronidase reaction product export Diclofenac, periplasmatic
   Diclofenac [cytosol] → Diclofenac [periplasm]

392. Diclofenac diffusion extracellular to periplasm
   Diclofenac [extracellular space] ⇌ Diclofenac [periplasm]

393. deoxycholic acid diffusion extracellular to periplasm
   deoxycholic acid [extracellular space] ⇌ deoxycholic acid [periplasm]

394. Deoxycytidine diffusion extracellular to periplasm
   Deoxycytidine [extracellular space] ⇌ Deoxycytidine [periplasm]

395. deoxycytidine transport in via proton symport reversible, periplasmatic
   Deoxycytidine [periplasm] + proton [periplasm] ⇌ Deoxycytidine [cytosol] + proton [cytosol]

396. Di-N-Desethylamiodarone Glucuronide Conjugate (DDEA_Glc)  diffusion extracellular to periplasm
   Di-N-Desethylamiodarone Glucuronide Conjugate (DDEA_Glc) [extracellular space] ⇌ Di-N-Desethylamiodarone Glucuronide Conjugate (DDEA_Glc) [periplasm]

397. Glucuronate transport in via proton symport Di-N-Desethylamiodarone Glucuronide Conjugate (DDEA_Glc), periplasmatic
   Di-N-Desethylamiodarone Glucuronide Conjugate (DDEA_Glc) [periplasm] + proton [periplasm] → Di-N-Desethylamiodarone Glucuronide Conjugate (DDEA_Glc) [cytosol] + proton [cytosol]

398. beta-glucuronidase reaction product export Di-N-Desethylamiodarone (DDEA), periplasmatic
   Di-N-Desethylamiodarone (DDEA) [cytosol] → Di-N-Desethylamiodarone (DDEA) [periplasm]

399. Di-N-Desethylamiodarone (DDEA)  diffusion extracellular to periplasm
   Di-N-Desethylamiodarone (DDEA) [extracellular space] ⇌ Di-N-Desethylamiodarone (DDEA) [periplasm]

400. Desmethylastemozole Glucuronide diffusion extracellular to periplasm
   Desmethylastemozole Glucuronide [extracellular space] ⇌ Desmethylastemozole Glucuronide [periplasm]

401. Glucuronate transport in via proton symport Desmethylastemozole Glucuronide, periplasmatic
   Desmethylastemozole Glucuronide [periplasm] + proton [periplasm] → Desmethylastemozole Glucuronide [cytosol] + proton [cytosol]

402. beta-glucuronidase reaction product export Desmethylastemizole, periplasmatic
   Desmethylastemizole [cytosol] → Desmethylastemizole [periplasm]

403. Desmethylastemizole diffusion extracellular to periplasm
   Desmethylastemizole [extracellular space] ⇌ Desmethylastemizole [periplasm]

404. Gemcitabine diffusion extracellular to periplasm
   Gemcitabine [extracellular space] ⇌ Gemcitabine [periplasm]

405. Cytidine Deaminase (Gemcitabine), periplasmatic
   Gemcitabine + Water + proton → 2,2-Difluorodeoxyuridine + Ammonium  (periplasm)

406. 2,2-Difluorodeoxyuridine diffusion extracellular to periplasm
   2,2-Difluorodeoxyuridine [extracellular space] ⇌ 2,2-Difluorodeoxyuridine [periplasm]

407. glycochenodeoxycholate diffusion extracellular to periplasm
   glycochenodeoxycholate [extracellular space] ⇌ glycochenodeoxycholate [periplasm]

408. Deoxyguanosine diffusion extracellular to periplasm
   Deoxyguanosine [extracellular space] ⇌ Deoxyguanosine [periplasm]

409. deoxyguanosine transport in via proton symport, periplasmatic
   Deoxyguanosine [periplasm] + proton [periplasm] → Deoxyguanosine [cytosol] + proton [cytosol]

410. 5,6-Dihydro-5-fluorouracil diffusion extracellular to periplasm
   5,6-Dihydro-5-fluorouracil [extracellular space] ⇌ 5,6-Dihydro-5-fluorouracil [periplasm]

411. 5,6-Dihydro 5-Fluoro Uracil Transport via Faciliated Diffusion, periplasmatic
   5,6-Dihydro-5-fluorouracil [periplasm] ⇌ 5,6-Dihydro-5-fluorouracil [cytosol]

412. 2,3-dihydroxicinnamic acid diffusion extracellular to periplasm
   2,3-dihydroxicinnamic acid [extracellular space] ⇌ 2,3-dihydroxicinnamic acid [periplasm]

413. 2,3-dihydroxicinnamic acid transport in via proton symport reversible, periplasmatic
   2,3-dihydroxicinnamic acid [periplasm] + proton [periplasm] ⇌ 2,3-dihydroxicinnamic acid [cytosol] + proton [cytosol]

414. 3-(2,3-Dihydroxyphenyl)propanoate diffusion extracellular to periplasm
   3-(2,3-Dihydroxyphenyl)propanoate [extracellular space] ⇌ 3-(2,3-Dihydroxyphenyl)propanoate [periplasm]

415. 3-(2,3-Dihydroxyphenyl)propanoate transport in via proton symport reversible, periplasmatic
   3-(2,3-Dihydroxyphenyl)propanoate [periplasm] + proton [periplasm] ⇌ 3-(2,3-Dihydroxyphenyl)propanoate [cytosol] + proton [cytosol]

416. Digoxin 16-Glucuronide diffusion extracellular to periplasm
   Digoxin 16-Glucuronide [extracellular space] ⇌ Digoxin 16-Glucuronide [periplasm]

417. Glucuronate transport in via proton symport Digoxin 16-Glucuronide, periplasmatic
   Digoxin 16-Glucuronide [periplasm] + proton [periplasm] → Digoxin 16-Glucuronide [cytosol] + proton [cytosol]

418. beta-glucuronidase reaction product export Digoxin, periplasmatic
   Digoxin [cytosol] → Digoxin [periplasm]

419. Digoxin diffusion extracellular to periplasm
   Digoxin [extracellular space] ⇌ Digoxin [periplasm]

420. Deoxyinosine diffusion extracellular to periplasm
   Deoxyinosine [extracellular space] ⇌ Deoxyinosine [periplasm]

421. deoxyinosine transport in via proton symport, periplasmatic
   Deoxyinosine [periplasm] + proton [periplasm] → Deoxyinosine [cytosol] + proton [cytosol]

422. Deleobuvir Glucuronide diffusion extracellular to periplasm
   Deleobuvir Glucuronide [extracellular space] ⇌ Deleobuvir Glucuronide [periplasm]

423. Glucuronate transport in via proton symport Deleobuvir Glucuronide, periplasmatic
   Deleobuvir Glucuronide [periplasm] + proton [periplasm] → Deleobuvir Glucuronide [cytosol] + proton [cytosol]

424. beta-glucuronidase reaction product export Deleobuvir, periplasmatic
   Deleobuvir [cytosol] → Deleobuvir [periplasm]

425. Deleobuvir diffusion extracellular to periplasm
   Deleobuvir [extracellular space] ⇌ Deleobuvir [periplasm]

426. Dimethylamine diffusion extracellular to periplasm
   Dimethylamine [extracellular space] ⇌ Dimethylamine [periplasm]

427. Dimethylamine transport via proton symport, reversible, periplasmatic
   Dimethylamine [periplasm] + proton [periplasm] ⇌ Dimethylamine [cytosol] + proton [cytosol]

428. Dimethyl sulfoxide diffusion extracellular to periplasm
   Dimethyl sulfoxide [extracellular space] ⇌ Dimethyl sulfoxide [periplasm]

429. Dimethyl sulfide diffusion extracellular to periplasm
   Dimethyl sulfide [extracellular space] ⇌ Dimethyl sulfide [periplasm]

430. beta-glucuronidase reaction product export 5-O-Desmethyl Donepezil, periplasmatic
   5-O-Desmethyl Donepezil [cytosol] → 5-O-Desmethyl Donepezil [periplasm]

431. 5-O-Desmethyl Donepezil diffusion extracellular to periplasm
   5-O-Desmethyl Donepezil [extracellular space] ⇌ 5-O-Desmethyl Donepezil [periplasm]

432. beta-glucuronidase reaction product export 6-O-Desmethyldonepezil, periplasmatic
   6-O-Desmethyldonepezil [cytosol] → 6-O-Desmethyldonepezil [periplasm]

433. 6-O-Desmethyldonepezil diffusion extracellular to periplasm
   6-O-Desmethyldonepezil [extracellular space] ⇌ 6-O-Desmethyldonepezil [periplasm]

434. Donepezil Metabolite M11 diffusion extracellular to periplasm
   Donepezil Metabolite M11 [extracellular space] ⇌ Donepezil Metabolite M11 [periplasm]

435. Glucuronate transport in via proton symport Donepezil Metabolite M11, periplasmatic
   Donepezil Metabolite M11 [periplasm] + proton [periplasm] → Donepezil Metabolite M11 [cytosol] + proton [cytosol]

436. Donepezil Metabolite M12 diffusion extracellular to periplasm
   Donepezil Metabolite M12 [extracellular space] ⇌ Donepezil Metabolite M12 [periplasm]

437. Glucuronate transport in via proton symport Donepezil Metabolite M12, periplasmatic
   Donepezil Metabolite M12 [periplasm] + proton [periplasm] → Donepezil Metabolite M12 [cytosol] + proton [cytosol]

438. Donepezil Metabolite M13 diffusion extracellular to periplasm
   Donepezil Metabolite M13 [extracellular space] ⇌ Donepezil Metabolite M13 [periplasm]

439. Glucuronate transport in via proton symport Donepezil Metabolite M13, periplasmatic
   Donepezil Metabolite M13 [periplasm] + proton [periplasm] → Donepezil Metabolite M13 [cytosol] + proton [cytosol]

440. Donepezil Metabolite M14 diffusion extracellular to periplasm
   Donepezil Metabolite M14 [extracellular space] ⇌ Donepezil Metabolite M14 [periplasm]

441. Glucuronate transport in via proton symport Donepezil Metabolite M14, periplasmatic
   Donepezil Metabolite M14 [periplasm] + proton [periplasm] → Donepezil Metabolite M14 [cytosol] + proton [cytosol]

442. beta-glucuronidase reaction product export Donepezil Metabolite M9, periplasmatic
   Donepezil Metabolite M9 [cytosol] → Donepezil Metabolite M9 [periplasm]

443. Donepezil Metabolite M9 diffusion extracellular to periplasm
   Donepezil Metabolite M9 [extracellular space] ⇌ Donepezil Metabolite M9 [periplasm]

444. Etravarine Dihydroxylated Glucuronide diffusion extracellular to periplasm
   Etravarine Dihydroxylated Glucuronide [extracellular space] ⇌ Etravarine Dihydroxylated Glucuronide [periplasm]

445. Glucuronate transport in via proton symport Etravarine Dihydroxylated Glucuronide, periplasmatic
   Etravarine Dihydroxylated Glucuronide [periplasm] + proton [periplasm] → Etravarine Dihydroxylated Glucuronide [cytosol] + proton [cytosol]

446. beta-glucuronidase reaction product export Etravarine Dihydroxylated (M4  M5  M6), periplasmatic
   Etravarine Dihydroxylated (M4, M5, M6) [cytosol] → Etravarine Dihydroxylated (M4, M5, M6) [periplasm]

447. Etravarine Dihydroxylated (M4, M5, M6) diffusion extracellular to periplasm
   Etravarine Dihydroxylated (M4, M5, M6) [extracellular space] ⇌ Etravarine Dihydroxylated (M4, M5, M6) [periplasm]

448. Dihydroxyvoriconazole Glucuronide diffusion extracellular to periplasm
   Dihydroxyvoriconazole Glucuronide [extracellular space] ⇌ Dihydroxyvoriconazole Glucuronide [periplasm]

449. Glucuronate transport in via proton symport Dihydroxyvoriconazole Glucuronide, periplasmatic
   Dihydroxyvoriconazole Glucuronide [periplasm] + proton [periplasm] → Dihydroxyvoriconazole Glucuronide [cytosol] + proton [cytosol]

450. beta-glucuronidase reaction product export Dihydroxyvoriconazole, periplasmatic
   Dihydroxyvoriconazole [cytosol] → Dihydroxyvoriconazole [periplasm]

451. Dihydroxyvoriconazole diffusion extracellular to periplasm
   Dihydroxyvoriconazole [extracellular space] ⇌ Dihydroxyvoriconazole [periplasm]

Subsystem: Transport, periplasmatic